Urea cycle and metabolism of amino groups in Acinetobacter baumannii strain 1096995.4
Subsystem of iCN718 strain model 1096995.4, a genome-scale metabolic model of Acinetobacter baumannii strain 1096995.4. It holds 20 reactions and 25 genes.

1. Glutamate 5-kinase (GLU5K), EC 2.7.2.11
   ATP C10H12N5O13P3 + L-Glutamate -> ADP C10H12N5O10P2 + L-Glutamate 5-phosphate  (cytosol)
   Genes: ABAYE0962

2. Glutamate-5-semialdehyde dehydrogenase (G5SD), EC 1.2.1.41
   L-Glutamate 5-phosphate + H+ + NADPH -> L-Glutamate 5-semialdehyde + NADP+ + Phosphate  (cytosol)
   Genes: ABAYE3276

3. L-glutamate 5-semialdehyde dehydratase (spontaneous) (G5SADs)
   L-Glutamate 5-semialdehyde <-> 1-Pyrroline-5-carboxylate + H2O + H+  (cytosol)

4. Pyrroline-5-carboxylate reductase (P5CR), EC 1.5.1.2
   1-Pyrroline-5-carboxylate + 2 H+ + NADPH <-> NADP+ + L-Proline  (cytosol)
   Genes: ABAYE2533 or ABAYE3151

5. Pyrroline-5-carboxylate reductase(nadh) (P5CRx), EC 1.5.1.2, 1.5.99.8
   1-Pyrroline-5-carboxylate + 2 H+ + NADH -> NAD+ + L-Proline  (cytosol)
   Genes: ABAYE2533 or ABAYE3151

6. N-acetylglutamate synthase (ACGS), EC 2.3.1.1
   Acetyl-CoA + L-Glutamate -> N-Acetyl-L-glutamate + CoA + H+  (cytosol)
   Genes: ABAYE3105 or ABAYE3839

7. Acetylglutamate kinase (ACGK), EC 2.7.2.8
   N-Acetyl-L-glutamate + ATP C10H12N5O13P3 -> N-Acetyl-L-glutamyl 5-phosphate + ADP C10H12N5O10P2  (cytosol)
   Genes: ABAYE2927

8. N-acetyl-g-glutamyl-phosphate reductase (AGPR), EC 1.2.1.38
   N-Acetyl-L-glutamyl 5-phosphate + H+ + NADPH -> N-Acetyl-L-glutamate 5-semialdehyde + NADP+ + Phosphate  (cytosol)
   Genes: ABAYE1653

9. Acetylornithine transaminase (ACOTA), EC 2.6.1.11
   N-Acetyl-L-glutamate 5-semialdehyde + L-Glutamate -> N2-Acetyl-L-ornithine + 2-Oxoglutarate  (cytosol)
   Genes: ABAYE1625

10. Ornithine transacetylase (ORNTAC), EC 2.3.1.35
   N2-Acetyl-L-ornithine + L-Glutamate <-> N-Acetyl-L-glutamate + Ornithine  (cytosol)
   Genes: ABAYE3105

11. Ornithine carbamoyltransferase (OCBT), EC 2.1.3.3
   Carbamoyl phosphate + Ornithine -> L-Citrulline + H+ + Phosphate  (cytosol)
   Genes: ABAYE1571

12. Argininosuccinate synthase (ARGSS), EC 6.3.4.5
   L-Aspartate + ATP C10H12N5O13P3 + L-Citrulline <-> AMP C10H12N5O7P + N(omega)-(L-Arginino)succinate + H+ + Diphosphate  (cytosol)
   Genes: ABAYE2641

13. Argininosuccinate lyase (ARGSL), EC 4.3.2.1
   N(omega)-(L-Arginino)succinate <-> L-Arginine + Fumarate  (cytosol)
   Genes: ABAYE3511

14. N4 AcetylaminobutanalNAD oxidoreductase (NABTNO), EC 1.2.1.3
   H2O + N4 Acetylaminobutanal C6H11NO2 + NAD+ <-> 4 Acetamidobutanoate C6H10NO3 + 2 H+ + NADH  (cytosol)
   Genes: ABAYE1028 or ABAYE1460 or ABAYE2333 or ABAYE2837

15. 4-Aminobutyraldehyde:NAD+ oxidoreductase (4ABUTD), EC 1.2.1, 1.2.1.3
   4-Aminobutanal + H2O + NADP+ <-> 4-Aminobutanoate + 2 H+ + NADPH  (cytosol)
   Genes: ABAYE1028 or ABAYE1460 or ABAYE2333 or ABAYE2837

16. Alpha-Aminobutyryl histidine hydrolase (AABHH), EC 3.4.13.18, 3.4.13.20, 3.4.13.3
   4-Aminobutanoate + L-Histidine <-> H2O + Homocarnosine  (cytosol)
   Genes: ABAYE1209

17. Methylthioadenosine nucleosidase (MTAN), EC 3.2.2.16, 3.2.2.9
   5-Methylthioadenosine + H2O <-> 5-Methylthio-D-ribose + Adenine  (cytosol)
   Genes: ABAYE3028 or ABAYE3846

18. GUANIDINOBUTANAMIDE-NH3-RXN (AMID), EC 3.5.1.4
   4 Guanidinobutanamide C5H13N4O + H2O <-> 4 Guanidinobutanoate C5H11N3O2 + Ammonium  (cytosol)
   Genes: ABAYE1700 or ABAYE2422

19. Urease (UREA), EC 3.5.1.5
   H2O + 2 H+ + Urea CH4N2O <-> CO2 + 2 Ammonium  (cytosol)
   Genes: ABAYE2776 and ABAYE2777 and ABAYE2778

20. Allophanate hydrolase (ALPHNH), EC 3.5.1.54
   Allophanate C2H3N2O3 + H2O + 3 H+ <-> 2 CO2 + 2 Ammonium  (cytosol)
   Genes: ABAYE2439